Pathway: Nucleotide metabolism - Propionibacterium freudenreichii subsp. shermanii CIRM-BIA1
KEGG pathway pfr01232
Organism: Propionibacterium freudenreichii subsp. shermanii CIRM-BIA1 (Prokaryotes > Bacteria > Actinomycetota > Propionibacterium)
The steps and any description are KEGG's general ones. This genome's genes are matched to them by orthology.
Class: Pathway map

Guanine ribonucleotide biosynthesis, IMP => GDP,GTP (module M00050, complete in this genome)
Step 1: IMP => Xanthosine 5'-phosphate. IMP + NAD+ + H2O <=> Xanthosine 5'-phosphate + NADH + H+ (R01130, EC 1.1.1.205). Catalysed by IMP dehydrogenase: guaB1 (PFREUD_06480), guaB2 (PFREUD_06490).
Step 2: Xanthosine 5'-phosphate => GMP. ATP + Xanthosine 5'-phosphate + Ammonia <=> AMP + Diphosphate + GMP (R01230, EC 6.3.5.2). Catalysed by GMP synthase (glutamine-hydrolysing): guaA (PFREUD_06680), guA (PFREUD_22250). Alternatively: ATP + Xanthosine 5'-phosphate + L-Glutamine + H2O <=> AMP + Diphosphate + GMP + L-Glutamate (R01231, EC 6.3.5.2). Catalysed by GMP synthase (glutamine-hydrolysing): guaA, guA.
Step 3: GMP <=> GDP. ATP + GMP <=> ADP + GDP (R00332, EC 2.7.4.8). Catalysed by guanylate kinase: gmk (PFREUD_11430).
Step 4: GDP <=> GTP. ATP + GDP <=> ADP + GTP (R00330, EC 2.7.4.6). Catalysed by nucleoside-diphosphate kinase: ndk (PFREUD_08360).

Pyrimidine ribonucleotide biosynthesis, UMP => UDP/UTP,CDP/CTP (module M00052, complete in this genome)
Step 1: UMP <=> UDP. ATP + UMP <=> ADP + UDP (R00158, EC 2.7.4.22). Catalysed by uridylate kinase: pyrH (PFREUD_14760).
Step 2: UDP <=> UTP. ATP + UDP <=> ADP + UTP (R00156, EC 2.7.4.6). Catalysed by nucleoside-diphosphate kinase: ndk.
Step 3: UTP => CTP. ATP + UTP + Ammonia <=> ADP + Orthophosphate + CTP (R00571, EC 6.3.4.2). Catalysed by CTP synthase: pyrG (PFREUD_13650). Alternatively: ATP + UTP + L-Glutamine + H2O <=> ADP + Orthophosphate + CTP + L-Glutamate (R00573, EC 6.3.4.2). Catalysed by CTP synthase: pyrG.
Step 4: CTP <=> CDP. ATP + CDP <=> ADP + CTP (R00570, EC 2.7.4.6). Catalysed by nucleoside-diphosphate kinase: ndk.

Adenine ribonucleotide biosynthesis, IMP => ADP,ATP (module M00049, complete in this genome)
Step 1: IMP => N6-(1,2-Dicarboxyethyl)-AMP. GTP + IMP + L-Aspartate <=> GDP + Orthophosphate + N6-(1,2-Dicarboxyethyl)-AMP (R01135, EC 6.3.4.4). Catalysed by adenylosuccinate synthase: purA (PFREUD_19280).
Step 2: N6-(1,2-Dicarboxyethyl)-AMP => AMP. N6-(1,2-Dicarboxyethyl)-AMP <=> Fumarate + AMP (R01083, EC 4.3.2.2). Catalysed by adenylosuccinate lyase: purB (PFREUD_04010).
Step 3: AMP <=> ADP. ATP + AMP <=> 2 ADP (R00127, EC 2.7.4.3). Catalysed by adenylate kinase: adk (PFREUD_05980).
Step 4: ADP <=> ATP. ATP + NDP <=> ADP + Nucleoside triphosphate (R00331, EC 2.7.4.6). Catalysed by nucleoside-diphosphate kinase: ndk.

Deoxyribonucleotide biosynthesis, ADP/GDP/CDP/UDP => dATP/dGTP/dCTP/dUTP (module M00053, partly present)
Step 1: ADP => dADP. dADP + Thioredoxin disulfide + H2O <=> Thioredoxin + ADP (R02017, EC 1.17.4.1). Catalysed by ribonucleoside-diphosphate reductase alpha chain: nrdJ (PFREUD_13010).
Step 2: dADP <=> dATP. ATP + dADP <=> ADP + dATP (R01137, EC 2.7.4.6). Catalysed by nucleoside-diphosphate kinase: ndk.
Step 3: New starting compound: GDP => dGDP. dGDP + Thioredoxin disulfide + H2O <=> GDP + Thioredoxin (R02019, EC 1.17.4.1). Catalysed by ribonucleoside-diphosphate reductase alpha chain: nrdJ.
Step 4: dGDP <=> dGTP. ATP + dGDP <=> ADP + dGTP (R01857, EC 2.7.4.6). Catalysed by nucleoside-diphosphate kinase: ndk.
Step 5: New starting compound: CDP => dCDP. dCDP + Thioredoxin disulfide + H2O <=> Thioredoxin + CDP (R02024, EC 1.17.4.1). Catalysed by ribonucleoside-diphosphate reductase alpha chain: nrdJ.
Step 6: dCDP <=> dCTP. ATP + dCDP <=> ADP + dCTP (R02326, EC 2.7.4.6). Catalysed by nucleoside-diphosphate kinase: ndk.
Step 7: New starting compound: UDP <=> dUDP. dUDP + Thioredoxin disulfide + H2O <=> Thioredoxin + UDP (R02018, EC 1.17.4.1). Catalysed by ribonucleoside-diphosphate reductase alpha chain: nrdJ.
Step 8: dUDP <=> dUTP. ATP + dUDP <=> ADP + dUTP (R02331, EC 2.7.4.6). Catalysed by nucleoside-diphosphate kinase: ndk.

Pyrimidine deoxyribonucleotide biosynthesis, UDP => dTTP (module M00938, partly present)
Step 1: UDP <=> dUDP. Reaction R02018 (nrdJ), as in step 7 of module M00053.
Step 2: dUDP <=> dUTP. Reaction R02331 (ndk), as in step 8 of module M00053.
Step 3: dUTP => dUMP. Reaction R02100. No gene is listed for this step.
Step 4: dUMP => dTMP. dUMP + 5,10-Methylenetetrahydrofolate <=> Dihydrofolate + dTMP (R02101, EC 2.1.1.45). Catalysed by thymidylate synthase: thyA (PFREUD_07610).
Step 5: dTMP => dTDP. ATP + dTMP <=> ADP + dTDP (R02094, EC 2.7.4.9). Catalysed by dTMP kinase: tmk (PFREUD_20540).
Step 6: dTDP <=> dTTP. ATP + dTDP <=> ADP + dTTP (R02093, EC 2.7.4.6). Catalysed by nucleoside-diphosphate kinase: ndk.

Further reactions
  Adenosine => Inosine. Adenosine + H2O <=> Inosine + Ammonia (R01560, EC 3.5.4.4). Catalysed by adenosine deaminase: add (PFREUD_04380); purine-nucleoside/S-methyl-5'-thioadenosine phosphorylase / adenosine deaminase: PFREUD_15460.
  Inosine <=> Hypoxanthine. Inosine + Orthophosphate <=> Hypoxanthine + alpha-D-Ribose 1-phosphate (R01863, EC 2.4.2.1). Catalysed by purine-nucleoside/S-methyl-5'-thioadenosine phosphorylase / adenosine deaminase: PFREUD_15460.
  Guanosine <=> Guanine. Guanosine + Orthophosphate <=> Guanine + alpha-D-Ribose 1-phosphate (R02147, EC 2.4.2.1). Catalysed by purine-nucleoside/S-methyl-5'-thioadenosine phosphorylase / adenosine deaminase: PFREUD_15460.
  Adenine <=> AMP. AMP + Diphosphate <=> Adenine + 5-Phospho-alpha-D-ribose 1-diphosphate (R00190, EC 2.4.2.7). Catalysed by adenine phosphoribosyltransferase: apt (PFREUD_11660).
  Hypoxanthine => IMP. IMP + Diphosphate <=> Hypoxanthine + 5-Phospho-alpha-D-ribose 1-diphosphate (R01132, EC 2.4.2.8). Catalysed by hypoxanthine phosphoribosyltransferase: hpt (PFREUD_20330).
  GMP => IMP. IMP + Ammonia + NADP+ <=> GMP + NADPH + H+ (R01134, EC 1.7.1.7). Catalysed by GMP reductase: guaB3 (PFREUD_15850).
  dGTP => Deoxyguanosine. dGTP + H2O <=> Deoxyguanosine + Triphosphate (R01856, EC 3.1.5.1). Catalysed by dGTPase: dgt (PFREUD_09280).
  Guanine => GMP. GMP + Diphosphate <=> Guanine + 5-Phospho-alpha-D-ribose 1-diphosphate (R01229, EC 2.4.2.8). Catalysed by hypoxanthine phosphoribosyltransferase: hpt.
  dGMP <=> dGDP. ATP + dGMP <=> ADP + dGDP (R02090, EC 2.7.4.8). Catalysed by guanylate kinase: gmk.
  Uracil => UMP. UMP + Diphosphate <=> Uracil + 5-Phospho-alpha-D-ribose 1-diphosphate (R00966, EC 2.4.2.9). Catalysed by uracil phosphoribosyltransferase: upp (PFREUD_19730).
  CMP <=> CDP. ATP + CMP <=> ADP + CDP (R00512, EC 2.7.4.25). Catalysed by CMP/dCMP kinase: cmk (PFREUD_11270).
  dCMP => dUMP. dCMP + H2O <=> dUMP + Ammonia (R01663, EC 3.5.4.12). Catalysed by dCMP deaminase: PFREUD_05030.
  dUMP => dUDP. ATP + dUMP <=> ADP + dUDP (R02098, EC 2.7.4.9). Catalysed by dTMP kinase: tmk.
  dCMP <=> dCDP. ATP + dCMP <=> ADP + dCDP (R01665, EC 2.7.4.25). Catalysed by CMP/dCMP kinase: cmk.
  dTTP => dTMP. dTTP + H2O <=> dTMP + Diphosphate (R11323, EC 3.6.1.-). Catalysed by nucleoside triphosphate pyrophosphatase: maf (PFREUD_07150).
  Inosine => Hypoxanthine. Inosine + H2O <=> Hypoxanthine + D-Ribose (R01770, EC 3.2.2.1). Catalysed by purine nucleosidase: iunH (PFREUD_19310).
  Adenosine => Adenine. Adenosine + H2O <=> Adenine + D-Ribose (R01245, EC 3.2.2.1). Catalysed by purine nucleosidase: iunH.
  Adenosine <=> Adenine. Adenosine + Orthophosphate <=> Adenine + alpha-D-Ribose 1-phosphate (R01561, EC 2.4.2.1). Catalysed by purine-nucleoside/S-methyl-5'-thioadenosine phosphorylase / adenosine deaminase: PFREUD_15460.
  Xanthine => Xanthosine 5'-phosphate. Xanthosine 5'-phosphate + Diphosphate <=> Xanthine + 5-Phospho-alpha-D-ribose 1-diphosphate (R02142, EC 2.4.2.8). Catalysed by hypoxanthine phosphoribosyltransferase: hpt.
  Xanthosine => Xanthine. Xanthosine + H2O <=> Xanthine + D-Ribose (R02143, EC 3.2.2.1). Catalysed by purine nucleosidase: iunH.
  UTP => UMP. UTP + H2O <=> UMP + Diphosphate (R00662, EC 3.6.1.-). Catalysed by nucleoside triphosphate pyrophosphatase: maf.
  CTP => CMP. CTP + H2O <=> CMP + Diphosphate (R00515, EC 3.6.1.-). Catalysed by nucleoside triphosphate pyrophosphatase: maf.
  Guanosine => Guanine. Guanosine + H2O <=> Guanine + D-Ribose (R01677, EC 3.2.2.1). Catalysed by purine nucleosidase: iunH.
  XTP => Xanthosine 5'-phosphate. XTP + H2O <=> Xanthosine 5'-phosphate + Diphosphate (R02720, EC 3.6.1.66). Catalysed by XTP/dITP diphosphohydrolase: PFREUD_07600.
  dIDP <=> dITP. ATP + dIDP <=> ADP + dITP (R03530, EC 2.7.4.6). Catalysed by nucleoside-diphosphate kinase: ndk.
  dITP => 2'-Deoxyinosine 5'-phosphate. dITP + H2O <=> 2'-Deoxyinosine 5'-phosphate + Diphosphate (R03531, EC 3.6.1.66). Catalysed by XTP/dITP diphosphohydrolase: PFREUD_07600.
  IDP <=> ITP. ATP + IDP <=> ADP + ITP (R00722, EC 2.7.4.6). Catalysed by nucleoside-diphosphate kinase: ndk.
  dAMP <=> dADP. ATP + dAMP <=> ADP + dADP (R01547, EC 2.7.4.3). Catalysed by adenylate kinase: adk.
  Deoxyadenosine => Deoxyinosine. Deoxyadenosine + H2O <=> Deoxyinosine + Ammonia (R02556, EC 3.5.4.4). Catalysed by adenosine deaminase: add.

Modules complete in this genome
  Adenine ribonucleotide biosynthesis, IMP => ADP,ATP (M00049)
  Guanine ribonucleotide biosynthesis, IMP => GDP,GTP (M00050)
  Pyrimidine ribonucleotide biosynthesis, UMP => UDP/UTP,CDP/CTP (M00052)
